Pichia pastoris GEM model (genmnz/ashry): Nucleotide Metabolism
Organism: Komagataella pastoris
158 reactions.

1. nucleoside-diphosphate kinase (ATP:dIDP) (NDPK10), EC 2.7.4.6
   ATP + dIDP <-> ADP + dITP  (cytosol)

2. CMP nucleosidase (CMPN), EC 3.2.2.10
   H2O + CMP -> alpha-D-Ribose 5-phosphate + Cytosine  (cytosol)

3. Cytosine deaminase (CSND), EC 3.5.4.1
   H2O + H+ + Cytosine -> Ammonium + Uracil  (cytosol)

4. pyrimidine-nucleoside phosphorylase (uracil) (PYNP2r), EC 2.4.2.2
   Phosphate + Uridine <-> Uracil + alpha-D-Ribose 1-phosphate  (cytosol)

5. purine-nucleoside phosphorylase (Xanthosine) (PUNP7), EC 2.4.2.1
   Phosphate + Xanthosine <-> alpha-D-Ribose 1-phosphate + Xanthine  (cytosol)

6. purine-nucleoside phosphorylase (Adenosine) (PUNP1), EC 2.4.2.1
   Phosphate + Adenosine <-> Adenine + alpha-D-Ribose 1-phosphate  (cytosol)

7. adenine phosphoribosyltransferase (ADPT), EC 2.4.2.7
   Adenine + 5-Phospho-alpha-D-ribose 1-diphosphate -> Diphosphate + AMP  (cytosol)

8. purine-nucleoside phosphorylase (Deoxyadenosine) (PUNP2), EC 2.4.2.1
   Phosphate + Deoxyadenosine <-> Adenine + 2-Deoxy-D-ribose 1-phosphate  (cytosol)

9. thymidine phosphorylase (TMDPP), EC 2.4.2.4
   Phosphate + Thymidine <-> 2-Deoxy-D-ribose 1-phosphate + Thymine  (cytosol)

10. deoxyuridine phosphorylase (DURIPP), EC 2.4.2.1
   Phosphate + Deoxyuridine <-> Uracil + 2-Deoxy-D-ribose 1-phosphate  (cytosol)

11. purine-nucleoside phosphorylase (Deoxyguanosine) (PUNP4), EC 2.4.2.1
   Phosphate + Deoxyguanosine <-> Guanine + 2-Deoxy-D-ribose 1-phosphate  (cytosol)

12. purine-nucleoside phosphorylase (Deoxyinosine) (PUNP6), EC 2.4.2.1
   Phosphate + Deoxyinosine <-> Hypoxanthine + 2-Deoxy-D-ribose 1-phosphate  (cytosol)

13. hypoxanthine dehydrogenase (HXAND), EC 1.17.1.4
   H2O + NAD+ + Hypoxanthine -> H+ + NADH + Xanthine  (cytosol)

14. xanthine phosphoribosyltransferase (XPPT), EC 2.4.2.22
   5-Phospho-alpha-D-ribose 1-diphosphate + Xanthine -> Diphosphate + Xanthosine 5'-phosphate  (cytosol)

15. 5'-nucleotidase (XMP) (NTD10), EC 3.1.3.5
   H2O + Xanthosine 5'-phosphate -> Phosphate + Xanthosine  (cytosol)

16. GMP synthase (GMPS2), EC 6.3.5.2
   H2O + L-Glutamine + ATP + Xanthosine 5'-phosphate -> Diphosphate + 2 H+ + L-Glutamate + AMP + GMP  (cytosol)

17. guanylate kinase (GMP:dATP) (GK2), EC 2.7.4.8
   GMP + dATP <-> GDP + dADP  (cytosol)

18. deoxyadenylate kinase (DADK), EC 2.7.4.3
   ATP + dAMP <-> ADP + dADP  (cytosol)

19. nucleoside-diphosphate kinase (ATP:dADP) (NDPK8), EC 2.7.4.6
   ATP + dADP <-> ADP + dATP  (cytosol)

20. 5'-nucleotidase (GMP) (NTD9), EC 3.1.3.5
   H2O + GMP -> Phosphate + Guanosine  (cytosol)

21. guanosine kinase (GSNK), EC 2.7.1.73
   ATP + Guanosine -> H+ + ADP + GMP  (cytosol)

22. guanylate kinase (GMP:ATP) (GK1), EC 2.7.4.8
   ATP + GMP <-> ADP + GDP  (cytosol)

23. purine-nucleoside phosphorylase (Guanosine) (PUNP3), EC 2.4.2.1
   Phosphate + Guanosine <-> alpha-D-Ribose 1-phosphate + Guanine  (cytosol)

24. guanine deaminase (GUAD), EC 3.5.4.3
   H2O + H+ + Guanine -> Ammonium + Xanthine  (cytosol)

25. xanthine dehydrogenase (XAND), EC 1.17.1.4
   H2O + NAD+ + Xanthine -> H+ + NADH + Urate  (cytosol)

26. Urate:oxygen oxidoreductase (URATEHO), EC 1.7.3.3
   H2O + Oxygen + Urate -> H2O2 + 5-Hydroxyisourate  (cytosol)

27. 5-hydroxyisourate amidohydrolase (5HIURATEH), EC 3.5.2.17
   H2O + 5-Hydroxyisourate -> 5-Hydroxy-2-oxo-4-ureido-2,5-dihydro-1H-imidazole-5-carboxylate  (cytosol)

28. Spontaneous (OHCUREIMDZLNCAR)
   H+ + 5-Hydroxy-2-oxo-4-ureido-2,5-dihydro-1H-imidazole-5-carboxylate <-> CO2 + (R)(-)-Allantoin  (cytosol)

29. S)(+)-Allantoin racemase (ALLTNISOR), EC 5.1.99.3
   Allantoin <-> (R)(-)-Allantoin  (cytosol)

30. guanine phosphoribosyltransferase (GUAPRT), EC 2.4.2.7
   5-Phospho-alpha-D-ribose 1-diphosphate + Guanine -> Diphosphate + GMP  (cytosol)

31. purine-nucleoside phosphorylase (Inosine) (PUNP5), EC 2.4.2.1
   Phosphate + Inosine <-> alpha-D-Ribose 1-phosphate + Hypoxanthine  (cytosol)

32. Hypoxanthine:oxygen oxidoreductase (XAO2), EC 1.17.3.2
   H2O + Oxygen + Hypoxanthine -> H2O2 + Xanthine  (cytosol)

33. hypoxanthine phosphoribosyltransferase (Hypoxanthine) (HXPRT), EC 2.4.2.8
   5-Phospho-alpha-D-ribose 1-diphosphate + Hypoxanthine -> Diphosphate + IMP  (cytosol)

34. 5'-nucleotidase (IMP) (NTD11), EC 3.1.3.5
   H2O + IMP -> Phosphate + Inosine  (cytosol)

35. insosine kinase (INSK), EC 2.7.1.73
   ATP + Inosine -> H+ + ADP + IMP  (cytosol)

36. adenylosuccinate synthase (ADSS), EC 6.3.4.4
   IMP + GTP + L-Aspartate -> 2 H+ + Phosphate + GDP + N6-(1,2-Dicarboxyethyl)-AMP  (cytosol)

37. adenylsuccinate lyase (ADSL1r), EC 4.3.2.2
   N6-(1,2-Dicarboxyethyl)-AMP <-> AMP + Fumarate  (cytosol)

38. Fumarate dependent DHORD (DHORDfum), EC 1.3.98.1
   Fumarate + (S)-Dihydroorotate -> Succinate + Orotate  (cytosol)

39. orotate phosphoribosyltransferase (ORPT), EC 2.4.2.10
   Diphosphate + Orotidine 5'-phosphate <-> 5-Phospho-alpha-D-ribose 1-diphosphate + Orotate  (cytosol)

40. glutamine phosphoribosyldiphosphate amidotransferase (GLUPRT), EC 2.4.2.14
   H2O + L-Glutamine + 5-Phospho-alpha-D-ribose 1-diphosphate -> Diphosphate + L-Glutamate + 5-Phospho-beta-D-ribosylamine  (cytosol)

41. phosphoribosylglycinamide synthase (PRAGSr), EC 6.3.4.13
   ATP + Glycine + 5-Phospho-beta-D-ribosylamine <-> H+ + Phosphate + ADP + N1-(5-Phospho-D-ribosyl)glycinamide  (cytosol)

42. phosphoribosylglycinamide formyltransferase, irreversible (GARFTi), EC 2.1.2.2
   10-Formyltetrahydrofolate + N1-(5-Phospho-D-ribosyl)glycinamide -> H+ + Tetrahydrofolate + N2-Formyl-N1-(5-phospho-D-ribosyl)glycinamide  (cytosol)

43. phosphoribosylformylglycinamidine synthase (PRFGS), EC 6.3.5.3
   H2O + L-Glutamine + ATP + N2-Formyl-N1-(5-phospho-D-ribosyl)glycinamide -> H+ + Phosphate + L-Glutamate + ADP + 2-(Formamido)-N1-(5-phospho-D-ribosyl)acetamidine  (cytosol)

44. phosphoribosylaminoimidazole synthase (PRAIS), EC 6.3.3.1
   ATP + 2-(Formamido)-N1-(5-phospho-D-ribosyl)acetamidine -> Phosphate + ADP + 5-amino-1-(5-phospho-D-ribosyl)imidazole  (cytosol)

45. phosphoribosylaminoimidazole carboxylase (AIRCr), EC 4.1.1.21
   CO2 + 5-amino-1-(5-phospho-D-ribosyl)imidazole <-> H+ + 5-amino-1-(5-phospho-D-ribosyl)imidazole-4-carboxylate  (cytosol)

46. phosphoribosylaminoimidazolesuccinocarboxamide synthase (PRASCS), EC 6.3.2.6
   ATP + L-Aspartate + 5-amino-1-(5-phospho-D-ribosyl)imidazole-4-carboxylate <-> 2 H+ + Phosphate + ADP + (S)-2-[5-Amino-1-(5-phospho-D-ribosyl)imidazole-4-carboxamido]succinate  (cytosol)

47. adenylosuccinate lyase (ADSL2r), EC 4.3.2.2
   (S)-2-[5-Amino-1-(5-phospho-D-ribosyl)imidazole-4-carboxamido]succinate <-> Fumarate + 5-Amino-1-(5-Phospho-D-ribosyl)imidazole-4-carboxamide  (cytosol)

48. phosphoribosylaminoimidazolecarboxamide formyltransferase (AICART), EC 2.1.2.3
   10-Formyltetrahydrofolate + 5-Amino-1-(5-Phospho-D-ribosyl)imidazole-4-carboxamide <-> Tetrahydrofolate + 5-Formamido-1-(5-phospho-D-ribosyl)imidazole-4-carboxamide  (cytosol)

49. IMP cyclohydrolase (IMPC), EC 2.1.2.3
   H2O + IMP <-> 5-Formamido-1-(5-phospho-D-ribosyl)imidazole-4-carboxamide  (cytosol)

50. uracil phosphoribosyltransferase (UPPRT), EC 2.4.2.9
   5-Phospho-alpha-D-ribose 1-diphosphate + Uracil -> Diphosphate + UMP  (cytosol)

51. 5'-nucleotidase (UMP) (NTD2), EC 3.1.3.5
   H2O + UMP -> Phosphate + Uridine  (cytosol)

52. uridine kinase (ATP:Uridine) (URIK1), EC 2.7.1.48
   ATP + Uridine -> H+ + ADP + UMP  (cytosol)

53. UMP kinase (UMPK), EC 2.7.4.4, 2.7.4.14, 2.7.4.22
   ATP + UMP <-> ADP + UDP  (cytosol)

54. uridine kinase (GTP:Uridine) (URIK2), EC 2.7.1.48
   GTP + Uridine -> H+ + UMP + GDP  (cytosol)

55. IMP dehydrogenase (IMPD), EC 1.1.1.205
   H2O + NAD+ + IMP -> H+ + NADH + Xanthosine 5'-phosphate  (cytosol)

56. yUMP synthetase (YUMPS), EC 4.2.1.70
   alpha-D-Ribose 5-phosphate + Uracil <-> H2O + Pseudouridine 5'-phosphate  (cytosol)

57. 5'-nucleotidase (dCMP) (NTD3), EC 3.1.3.5
   H2O + dCMP -> Phosphate + Deoxycytidine  (cytosol)

58. deoxycytidine deaminase (DCYTD), EC 3.5.4.14
   H2O + H+ + Deoxycytidine -> Ammonium + Deoxyuridine  (cytosol)

59. deoxyuridine kinase (ATP:Deoxyuridine) (DURIK1), EC 2.7.1.145, 2.7.1.21
   ATP + Deoxyuridine -> H+ + ADP + dUMP  (cytosol)

60. 5'-nucleotidase (dUMP) (NTD1), EC 3.1.3.5
   H2O + dUMP -> Phosphate + Deoxyuridine  (cytosol)

61. dCMP deaminase (DCMPDA), EC 3.5.4.12
   H2O + H+ + dCMP <-> Ammonium + dUMP  (cytosol)

62. thymidylate synthase (TMDS), EC 2.1.1.45
   5,10-Methylenetetrahydrofolate + dUMP -> 7,8-Dihydrofolate + dTMP  (cytosol)

63. 5'-nucleotidase (dTMP) (NTD5), EC 3.1.3.5
   H2O + dTMP -> Phosphate + Thymidine  (cytosol)

64. thymidine kinase (ATP:thymidine) (TMDK1), EC 2.7.1.21
   ATP + Thymidine -> H+ + ADP + dTMP  (cytosol)

65. dTMP kinase (DTMPK), EC 2.7.4.9, 2.7.4.12
   ATP + dTMP <-> ADP + dTDP  (cytosol)

66. nucleoside-diphosphatase (dTDP) (NDP12), EC 3.6.1.5
   H2O + dTDP -> H+ + Phosphate + dTMP  (cytosol)

67. nucleoside-diphosphate kinase (ATP:dTDP) (NDPK4), EC 2.7.4.6
   ATP + dTDP <-> ADP + dTTP  (cytosol)

68. nucleoside-triphosphatase (dTTP) (NTP9), EC 3.6.1.5
   H2O + dTTP -> H+ + Phosphate + dTDP  (cytosol)

69. uridylate kinase (dUMP) (URIDK2r), EC 2.7.4.4, 2.7.4.9
   ATP + dUMP <-> ADP + dUDP  (cytosol)

70. nucleoside-diphosphate kinase (ATP:dUDP) (NDPK6), EC 2.7.4.6
   ATP + dUDP <-> ADP + dUTP  (cytosol)

71. dUTP diphosphatase (DUTPDP), EC 3.6.1.19, 3.6.1.23
   H2O + dUTP -> Diphosphate + H+ + dUMP  (cytosol)

72. 5'-nucleotidase (AMP) (NTD7), EC 3.1.3.5
   H2O + AMP -> Phosphate + Adenosine  (cytosol)

73. adenosine kinase (ADNK1), EC 2.7.1.20
   ATP + Adenosine -> H+ + ADP + AMP  (cytosol)

74. Cyclic phosphodiesterase (23CAMPH)
   H2O + 2',3'-Cyclic AMP -> H+ + AMP 2'-phosphate  (cytosol)

75. 3',5'-cyclic-nucleotide phosphodiesterase (PDE2), EC 3.1.4.17
   H2O + 3',5'-Cyclic dAMP -> H+ + dAMP  (cytosol)

76. 5'-nucleotidase (dAMP) (NTD6), EC 3.1.3.5
   H2O + dAMP -> Phosphate + Deoxyadenosine  (cytosol)

77. Deoxyadenosine deaminase (DADA), EC 3.5.4.4
   H2O + H+ + Deoxyadenosine -> Ammonium + Deoxyinosine  (cytosol)

78. Exo-1,3-beta-glucan glucohydrase (13BGHe), EC 3.2.1.58
   H2O + 1,3-beta-D-Glucan -> D-Glucose  (extracellular space)

79. adenylate kinase (ADK1), EC 2.7.4.3
   ATP + AMP <-> 2 ADP  (cytosol)

80. adentylate kinase (GTP) (ADK3), EC 2.7.4.10, 2.7.4.4
   AMP + GTP <-> ADP + GDP  (cytosol)

81. adentylate kinase (GTP) (ADK3m), EC 2.7.4.10, 2.7.4.4
   AMP + GTP <-> ADP + GDP  (mitochondria)

82. adentylate kinase (ITP), mitochondrial (ADK4m), EC 2.7.4.3
   AMP + ITP <-> ADP + IDP  (mitochondria)

83. AMP nucleosidase (AMPN), EC 3.2.2.4
   H2O + AMP -> Adenine + alpha-D-Ribose 5-phosphate  (cytosol)

84. ATP adenylyltransferase (ATPATF2), EC 2.7.7.53
   H+ + ADP + GTP -> Phosphate + P1-(5'-adenosyl),P4-(5'-guanosyl) tetraphosphate  (cytosol)

85. ATP adenylyltransferase (ATPATF3), EC 2.7.7.53
   H+ + GDP + GTP -> Phosphate + P1,P4-Bis(5'-guanosyl) tetraphosphate  (cytosol)

86. ATP diphosphohydrolase (ATPH1), EC 3.6.1.5
   2 H2O + ATP -> 2 H+ + 2 Phosphate + AMP  (cytosol)

87. nucleoside-diphosphatase (ADP) (NDP1), EC 3.6.4.9
   H2O + ADP -> H+ + Phosphate + AMP  (cytosol)

88. nucleoside-diphosphatase (GDP), Golgi (NDP3g), EC 3.6.1.6
   H2O + GDP -> Phosphate + H+ + GMP  (Golgi Apparatus)

89. 3',5'-cyclic-nucleotide phosphodiesterase (PDE3), EC 3.1.4.17
   H2O + 3',5'-Cyclic IMP -> H+ + IMP  (cytosol)

90. 3',5'-cyclic-nucleotide phosphodiesterase (PDE5), EC 3.1.4.17
   H2O + 3',5'-Cyclic CMP -> H+ + CMP  (cytosol)

91. ribonucleoside-diphosphate reductase, nuclear (RNDR1n), EC 1.17.4.1
   ADP + Reduced thioredoxin -> H2O + dADP + Oxidized thioredoxin  (nucleus)

92. ribonucleoside-diphosphate reductase (GDP), nuclear (RNDR2n), EC 1.17.4.1
   Reduced thioredoxin + GDP -> H2O + Oxidized thioredoxin + dGDP  (nucleus)

93. ribonucleoside-diphosphate reductase (CDP), nuclear (RNDR3n), EC 1.17.4.1
   Reduced thioredoxin + CDP -> H2O + Oxidized thioredoxin + dCDP  (nucleus)

94. ribonucleoside-diphosphate reductase (UDP), nuclear (RNDR4n), EC 1.17.4.1
   UDP + Reduced thioredoxin -> H2O + Oxidized thioredoxin + dUDP  (nucleus)

95. uridylate kinase (dUMP), nuclear (URIDK2rn), EC 2.7.4.13, 2.7.4.4, 2.7.4.9
   ATP + dUMP <-> ADP + dUDP  (nucleus)

96. thioredoxin reductase (NADPH) (TRDRm), EC 1.8.1.9
   H+ + NADPH + Oxidized thioredoxin -> NADP + Reduced thioredoxin  (mitochondria)

97. UMP kinase, nuclear (UMPKn), EC 2.7.4.14, 2.7.4.22, 2.7.4.4
   ATP + UMP <-> ADP + UDP  (nucleus)

98. nucleoside-diphosphatase (UDP) (NDP7), EC 3.1.3.2, 3.6.1.5, 3.6.1.6
   H2O + UDP -> H+ + Phosphate + UMP  (cytosol)

99. dihydoorotic acid (ubiquinone-6), irreversible (DHORD4i), EC 1.3.3.1
   Ubiquinone-6 [mitochondria] + (S)-Dihydroorotate [cytosol] -> Ubiquinol-6 [mitochondria] + Orotate [cytosol]

100. dihydoorotic acid dehydrogenase (irreversible) (DHORDi), EC 1.3.99.11
   Oxygen + (S)-Dihydroorotate -> H2O2 + Orotate  (cytosol)

101. ADPribose diphosphatase (ADPRDP), EC 3.6.1.13
   H2O + ADP-ribose -> 2 H+ + AMP + alpha-D-Ribose 5-phosphate  (cytosol)

102. 3',5'-bisphosphate nucleotidase (paps) (BPNT2), EC 3.1.3.7
   H2O + 3'-Phosphoadenylyl sulfate -> Phosphate + Adenosine 5'-phosphosulfate  (cytosol)

103. guanylate cyclase (GUACYC), EC 4.6.1.1
   GTP -> Diphosphate + 3',5'-Cyclic GMP  (cytosol)

104. 3',5'-cyclic-nucleotide phosphodiesterase (PDE4), EC 3.1.4.17
   H2O + 3',5'-Cyclic GMP -> H+ + GMP  (cytosol)

105. nucleoside-triphosphatase (GTP) (NTP3v), EC 3.6.1.5
   H2O + GTP -> Phosphate + GDP + H+  (vacuole)

106. UDPglucose pyrophosphohydrolase (UDPGP), EC 3.6.1.8
   H2O + UDP-glucose -> 2 H+ + UMP + alpha-D-Glucose 1-phosphate  (cytosol)

107. 3'-phosphoadenylyl-sulfate sulfohydrolase; (PAPSH), EC 3.6.1.9
   H2O + 3'-Phosphoadenylyl sulfate -> 2 H+ + Adenosine 3',5'-bisphosphate + Sulfate  (cytosol)

108. dihydoorotic acid dehydrogenase (DHORDm), EC 1.3.3.1
   Oxygen + (S)-Dihydroorotate <-> H2O2 + Orotate  (mitochondria)

109. nucleoside-triphosphatase (GTP) (NTP3), EC 3.6.5.3
   H2O + GTP -> H+ + Phosphate + GDP  (cytosol)

110. Endo-1,3-beta-glucan glucohydrase (13BGH), EC 3.2.1.58
   H2O + 1,3-beta-D-Glucan -> D-Glucose  (cytosol)

111. adenylate kinase, mitochondrial (ADK1m), EC 2.7.4.3
   ATP + AMP <-> 2 ADP  (mitochondria)

112. adenylate cyclase (ADNCYC), EC 4.6.1.1
   ATP -> Diphosphate + cAMP  (cytosol)

113. 3',5'-cyclic-nucleotide phosphodiesterase (PDE1), EC 3.1.4.17, 3.1.4.53
   H2O + cAMP -> H+ + AMP  (cytosol)

114. Adenosine monophosphate deaminase (AMPDA), EC 3.5.4.6
   H2O + H+ + AMP -> Ammonium + IMP  (cytosol)

115. aspartate carbamoyltransferase (ASPCT), EC 2.1.3.2
   L-Aspartate + Carbamoyl phosphate -> H+ + Phosphate + N-Carbamoyl-L-aspartate  (cytosol)

116. dihydroorotase (DHORTS), EC 3.5.2.3
   H2O + (S)-Dihydroorotate <-> H+ + N-Carbamoyl-L-aspartate  (cytosol)

117. ATP adenylyltransferase (ATPATF1), EC 2.7.7.53
   H+ + ATP + ADP -> Phosphate + P1,P4-Bis(5'-adenosyl) tetraphosphate  (cytosol)

118. Ap4A hydrolase, reversible (AP4AHr), EC 3.6.1.41
   H2O + P1,P4-Bis(5'-adenosyl) tetraphosphate <-> 2 H+ + 2 ADP  (cytosol)

119. cytidylate kinase (CMP) (CYTK1), EC 2.7.4.14
   ATP + CMP <-> ADP + CDP  (cytosol)

120. nucleoside-diphosphatase (CDP) (NDP11), EC 3.6.4.9
   H2O + CDP -> H+ + Phosphate + CMP  (cytosol)

121. nucleoside-diphosphate kinase (ATP:CDP) (NDPK3), EC 2.7.4.6
   ATP + CDP <-> ADP + CTP  (cytosol)

122. nucleoside-triphosphatase (CTP) (NTP5), EC 3.6.4.9
   H2O + CTP -> H+ + Phosphate + CDP  (cytosol)

123. ribonucleoside-diphosphate reductase (CDP) (RNDR3), EC 1.17.4.1
   CDP + Reduced thioredoxin -> H2O + dCDP + Oxidized thioredoxin  (cytosol)

124. cytidylate kinase (dCMP) (CYTK2), EC 2.7.4.14
   ATP + dCMP <-> ADP + dCDP  (cytosol)

125. nucleoside-diphosphate kinase (ATP:dCDP) (NDPK7), EC 2.7.4.6
   ATP + dCDP <-> ADP + dCTP  (cytosol)

126. dCTP deaminase (DCTPD), EC 3.5.4.13
   H2O + H+ + dCTP -> Ammonium + dUTP  (cytosol)

127. thioredoxin reductase (NADPH) (TRDR), EC 1.8.1.9
   H+ + NADPH + Oxidized thioredoxin -> NADP + Reduced thioredoxin  (cytosol)

128. ribonucleoside-triphosphate reductase (ATP) (RNTR1), EC 1.17.4.2
   ATP + Reduced thioredoxin -> H2O + dATP + Oxidized thioredoxin  (cytosol)

129. ribonucleoside-triphosphate reductase (GTP) (RNTR2), EC 1.17.4.2
   GTP + Reduced thioredoxin -> H2O + dGTP + Oxidized thioredoxin  (cytosol)

130. nucleoside-triphosphatase (dGTP) (NTP4), EC 3.6.1.15
   H2O + dGTP -> H+ + Phosphate + dGDP  (cytosol)

131. nucleoside-diphosphatase (dGDP) (NDP4), EC 3.6.1.6
   H2O + dGDP -> H+ + Phosphate + dGMP  (cytosol)

132. 5'-nucleotidase (dGMP) (NTD8), EC 3.1.3.5
   H2O + dGMP -> Phosphate + Deoxyguanosine  (cytosol)

133. deoxyguanylate kinase (dGMP:ATP) (DGK1), EC 2.7.4.8
   ATP + dGMP <-> ADP + dGDP  (cytosol)

134. nucleoside-diphosphate kinase (ATP:dGDP) (NDPK5), EC 2.7.4.6
   ATP + dGDP <-> ADP + dGTP  (cytosol)

135. Nucleoside triphosphate pyrophosphorylase (dgtp) (NTPP1), EC 3.6.1.19
   H2O + dGTP -> Diphosphate + H+ + dGMP  (cytosol)

136. ribonucleoside-triphosphate reductase (CTP) (RNTR3), EC 1.17.4.2
   CTP + Reduced thioredoxin -> H2O + Oxidized thioredoxin + dCTP  (cytosol)

137. ribonucleoside-triphosphate reductase (UTP) (RNTR4), EC 1.17.4.2
   UTP + Reduced thioredoxin -> H2O + Oxidized thioredoxin + dUTP  (cytosol)

138. ribonucleoside-diphosphate reductase (ADP) (RNDR1), EC 1.17.4.1
   ADP + Reduced thioredoxin -> H2O + dADP + Oxidized thioredoxin  (cytosol)

139. ribonucleoside-diphosphate reductase (GDP) (RNDR2), EC 1.17.4.1
   GDP + Reduced thioredoxin -> H2O + dGDP + Oxidized thioredoxin  (cytosol)

140. ribonucleoside-diphosphate reductase (UDP) (RNDR4), EC 1.17.4.1
   UDP + Reduced thioredoxin -> H2O + Oxidized thioredoxin + dUDP  (cytosol)

141. GTP diphosphohydrolase (GTPH1), EC 3.6.1.19
   2 H2O + GTP -> 2 H+ + 2 Phosphate + GMP  (cytosol)

142. nucleoside-diphosphatase (GDP) (NDP3), EC 3.6.1.5, 3.6.1.6, 3.6.1.42
   H2O + GDP -> H+ + Phosphate + GMP  (cytosol)

143. nucleoside-diphosphate kinase (ATP:GDP) (NDPK1), EC 2.7.4.6
   ATP + GDP <-> ADP + GTP  (cytosol)

144. nucleoside-diphosphate kinase (ATP:UDP) (NDPK2), EC 2.7.4.6
   ATP + UDP <-> ADP + UTP  (cytosol)

145. nucleoside-triphosphatase (UTP) (NTP7), EC 3.6.1.5
   H2O + UTP -> H+ + Phosphate + UDP  (cytosol)

146. CTP synthase (glutamine) (CTPS2), EC 6.3.4.2
   H2O + L-Glutamine + ATP + UTP -> 2 H+ + Phosphate + L-Glutamate + ADP + CTP  (cytosol)

147. CTP synthase (NH3) (CTPS1), EC 6.3.4.2
   Ammonium + ATP + UTP -> 2 H+ + Phosphate + ADP + CTP  (cytosol)

148. UTP diphosphohydrolase (UTPH1), EC 3.6.1.19
   2 H2O + UTP -> 2 H+ + 2 Phosphate + UMP  (cytosol)

149. 5'-nucleotidase (CMP) (NTD4), EC 3.1.3.5
   H2O + CMP -> Phosphate + Cytidine  (cytosol)

150. Cytidine hydrolase (CYTDH), EC 3.2.2.8
   H2O + Cytidine -> Cytosine + D-Ribose  (cytosol)

151. cytidine kinase (ATP) (CYTDK1), EC 2.7.1.48
   ATP + Cytidine -> H+ + ADP + CMP  (cytosol)

152. cytidine deaminase (CYTD), EC 3.5.4.5
   H2O + H+ + Cytidine -> Ammonium + Uridine  (cytosol)

153. cytidine kinase (GTP) (CYTDK2), EC 2.7.1.48
   GTP + Cytidine -> H+ + GDP + CMP  (cytosol)

154. orotidine-5'-phosphate decarboxylase (OMPDC), EC 4.1.1.23
   H+ + Orotidine 5'-phosphate -> CO2 + UMP  (cytosol)

155. nucleoside-triphosphatase (ITP) (NTP10), EC 3.6.5.6
   H2O + ITP -> H+ + Phosphate + IDP  (cytosol)

156. nucleoside-diphosphatase (IDP) (NDP10), EC 3.6.4.9
   H2O + IDP -> H+ + Phosphate + IMP  (cytosol)

157. adentylate kinase (ITP) (ADK4)
   AMP + ITP <-> ADP + IDP  (cytosol)

158. nucleoside-diphosphate kinase (ATP:IDP) (NDPK9), EC 2.7.4.6
   ATP + IDP <-> ADP + ITP  (cytosol)